Starch and sucrose metabolism in Salmonella enterica subsp enterica serovar Heidelberg str CFSAN00326
Subsystem of AGORA2 Salmonella enterica subsp enterica serovar Heidelberg str CFSAN00326, a genome-scale metabolic model of Salmonella enterica subsp enterica serovar Heidelberg str CFSAN00326, version 2.01. It holds 21 reactions and 14 genes.

1. Amylomaltase (maltotriose) (AMALT1), EC 2.4.1.25
   Maltose + maltotriose -> D-glucose + Maltotetraose  (cytosol)
   Genes: CFSAN00326_RS30320
   MetaNetX MNXR94163

2. beta-glucosidase (methyl-alpha-D-glucoside) (MADGBG), EC 3.2.1.21
   H2O + alpha-Methyl-D-glucoside <-> D-glucose + methanol  (cytosol)
   Genes: CFSAN00326_RS31600
   MetaNetX MNXR94312

3. beta-glucosidase (MBDGBG), EC 3.2.1.21
   H2O + beta-Methylglucoside <-> D-glucose + methanol  (cytosol)
   Genes: CFSAN00326_RS31600
   MetaNetX MNXR94313

4. Amylomaltase (maltotetraose) (AMALT2), EC 2.4.1.25
   Maltose + Maltotetraose -> D-glucose + maltopentaose  (cytosol)
   Genes: CFSAN00326_RS30320
   MetaNetX MNXR94164

5. Amylomaltase (maltopentaose) (AMALT3), EC 2.4.1.25
   Maltose + maltopentaose -> D-glucose + Maltohexaose  (cytosol)
   Genes: CFSAN00326_RS30320
   MetaNetX MNXR94165

6. Amylomaltase (maltohexaose) (AMALT4), EC 2.4.1.25
   Maltose + Maltohexaose -> D-glucose + maltoheptaose  (cytosol)
   Genes: CFSAN00326_RS30320
   MetaNetX MNXR94166

7. Maltodextrin phosphorylase (maltoheptaose) (MLTP3), EC 2.4.1.1
   maltoheptaose + phosphate <-> D-Glucose 1-phosphate + Maltohexaose  (cytosol)
   Genes: CFSAN00326_RS30325
   MetaNetX MNXR39736

8. Glucose-1-phosphate cytidylyltransferase (EC 2.7.7.33) (G1PCT)
   CTP + D-Glucose 1-phosphate + H+ <-> CDPglucose + Diphosphate  (cytosol)
   Genes: CFSAN00326_RS34560
   MetaNetX MNXR71287

9. Maltodextrin phosphorylase (maltopentaose) (MLTP1), EC 2.4.1.1
   maltopentaose + phosphate <-> D-Glucose 1-phosphate + Maltotetraose  (cytosol)
   Genes: CFSAN00326_RS30325
   MetaNetX MNXR83380

10. Maltodextrin phosphorylase (maltohexaose) (MLTP2), EC 2.4.1.1
   Maltohexaose + phosphate <-> D-Glucose 1-phosphate + maltopentaose  (cytosol)
   Genes: CFSAN00326_RS30325
   MetaNetX MNXR39735

11. 1,4-beta-D-Glucan glucohydrolase (BGLA), EC 3.2.1.21
   cellobiose + H2O -> 2 D-glucose  (cytosol)
   Genes: CFSAN00326_RS31600
   MetaNetX MNXR6106

12. glycogen synthase (ADPGlc) (GLCS1), EC 2.4.1.21
   ADP alpha-D-glucoside(2-) -> ADP + Glycogen + H+  (cytosol)
   Genes: CFSAN00326_RS30425
   MetaNetX MNXR80378

13. glycogen phosphorylase (GLCP)
   Glycogen + phosphate -> D-Glucose 1-phosphate  (cytosol)
   Genes: CFSAN00326_RS30325 or CFSAN00326_RS30420
   MetaNetX MNXR93939

14. Alpha-Glucosidase (MALT), EC 3.2.1.20
   H2O + Maltose -> 2 D-glucose  (cytosol)
   Genes: CFSAN00326_RS45465
   KEGG R00028; MetaNetX MNXR101350

15. maltose-6-phosphate hydrolase (MALT6PH), EC 3.2.1.122
   H2O + Maltose 6-phosphate -> D-Glucose 6-phosphate + D-glucose  (cytosol)
   MetaNetX MNXR93691

16. alpha,alpha-trehalose-phosphate synthase (UDP-forming) (TRE6PS), EC 2.4.1.15
   D-Glucose 6-phosphate + UDPglucose -> H+ + alpha,alpha-Trehalose 6-phosphate + UDP  (cytosol)
   Genes: CFSAN00326_RS33755
   MetaNetX MNXR69996

17. trehalose-6-phosphate hydrolase (TRE6PH), EC 3.2.1.93
   H2O + alpha,alpha-Trehalose 6-phosphate -> D-Glucose 6-phosphate + D-glucose  (cytosol)
   Genes: CFSAN00326_RS25300
   MetaNetX MNXR93690

18. trehalose-phosphatase (TRE6PP), EC 3.1.3.12
   H2O + alpha,alpha-Trehalose 6-phosphate -> phosphate + Trehalose  (cytosol)
   Genes: CFSAN00326_RS33760
   MetaNetX MNXR5121

19. Alpha, Alpha-Trehalase (TREH), EC 3.2.1.28
   H2O + Trehalose -> 2 D-glucose  (cytosol)
   Genes: CFSAN00326_RS24245 or CFSAN00326_RS30750
   KEGG R06103; MetaNetX MNXR95163

20. maltose O-acetyltransferase (MALTATr), EC 2.3.1.79
   Acetyl-CoA + Maltose <-> Acetyl-maltose + CoA  (cytosol)
   Genes: CFSAN00326_RS45125
   MetaNetX MNXR3392

21. UDPglucose Pyrophosphohydrolase (UDPGP), EC 3.6.1.45, 3.6.1.8, 3.6.1.9
   H2O + UDPglucose -> D-Glucose 1-phosphate + 2 H+ + UMP  (cytosol)
   Genes: CFSAN00326_RS45010
   KEGG R00287; MetaNetX MNXR105070

Genes: CFSAN00326_RS30320, CFSAN00326_RS31600, CFSAN00326_RS34560, CFSAN00326_RS30325, CFSAN00326_RS30420, CFSAN00326_RS30425, CFSAN00326_RS45465, CFSAN00326_RS45125, CFSAN00326_RS25300, CFSAN00326_RS33760, CFSAN00326_RS33755, CFSAN00326_RS24245, CFSAN00326_RS30750, CFSAN00326_RS45010